Primary bile acid biosynthesis in Lactiplantibacillus plantarum
Subsystem of Lactobacillus plantarum strain Nizo2814 (Tjmoutinho/Lactobacillus), a genome-scale metabolic model of Lactiplantibacillus plantarum. It holds 6 reactions and 7 genes.
The model file names no subsystems; reactions are grouped by the subsystem or pathway that their identifiers have in BiGG, VMH, KEGG or MetaCyc, so a group may be only a fragment of its pathway.

- H2O + Taurochenodeoxycholate ⇌ Taurine + Chenodiol in the cytosol. chenodeoxycholoyltaurine amidohydrolase (EC 3.5.1.24, 3.5.1.74), encoded by 1590_._216_._peg_._123 or 1590_._216_._peg_._2376.
- H2O + Taurocholate ⇌ Taurine + Cholate in the cytosol. Taurocholate amidohydrolase (EC 3.5.1.24), encoded by 1590_._216_._peg_._123 or 1590_._216_._peg_._2376.
- H2O + Glycocholate ⇌ Glycine + Cholate in the cytosol. Glycocholate amidohydrolase (EC 3.5.1.24), encoded by 1590_._216_._peg_._123 or 1590_._216_._peg_._2376.
- H2O + Glycochenodeoxycholate ⇌ Glycine + Chenodiol in the cytosol. Glycochenodeoxycholate amidohydrolase (EC 3.5.1.24), encoded by 1590_._216_._peg_._123 or 1590_._216_._peg_._2376.
- Propionyl-CoA + Choloyl-CoA ⇌ CoA + 3alpha,7alpha,12alpha-Trihydroxy-5beta-24-oxocholestanoyl-CoA in the cytosol. 3alpha,7alpha,12alpha-trihydroxy-5beta-cholanoyl-CoA:propanoyl-CoA C-acyltransferase (EC 2.3.1.176), encoded by 1590_._216_._peg_._1206 or 1590_._216_._peg_._166 or 1590_._216_._peg_._285 or 1590_._216_._peg_._286 or 1590_._216_._peg_._474.
- Propionyl-CoA + Chenodeoxycholoyl-CoA ⇌ CoA + 3alpha,7alpha-Dihydroxy-5beta-24-oxocholestanoyl-CoA in the cytosol. Propanoyl-CoA:acetyl-CoA C-acyltransferase (EC 2.3.1.176), encoded by 1590_._216_._peg_._1206 or 1590_._216_._peg_._166 or 1590_._216_._peg_._285 or 1590_._216_._peg_._286 or 1590_._216_._peg_._474.

Genes: 1590_._216_._peg_._123, 1590_._216_._peg_._2376, 1590_._216_._peg_._1206, 1590_._216_._peg_._166, 1590_._216_._peg_._285, 1590_._216_._peg_._286, 1590_._216_._peg_._474